L-carnitine degradation III in an organism or community that the file does not name
Subsystem of L_lactis_310 (DriesClose/Validation-PaRMMoSaHN), a genome-scale metabolic model of an organism or community that the file does not name. It holds 4 reactions and 2 genes.

- NAD + L-Malate -> CO2 + Pyruvate + NADH in the cytosol. (S)-malate:NAD+ oxidoreductase (decarboxylating) (EC 1.1.1.38), encoded by MAHDIM_05675.
- H+ + Oxaloacetate -> CO2 + Pyruvate in the cytosol. oxaloacetate carboxy-lyase (pyruvate-forming) (EC 1.1.1.38), encoded by MAHDIM_03765.
- H2O + NADP + Acetaldehyde -> 2 H+ + NADPH + Acetate in the cytosol. Acetaldehyde:NADP+ oxidoreductase (EC 1.2.1.4), no gene assigned.
- H2O + NADP + 6-Oxohexanoate <-> 2 H+ + NADPH + Adipate in the cytosol. 6-Oxohexanoate:NADP oxidoreductase (EC 1.2.1.4), no gene assigned.